A KEGG organism pathway
Organism: Aliisedimentitalea scapharcae (Prokaryotes > Bacteria > Alphaproteobacteria > Aliisedimentitalea) (part 1 of 2)
The steps and any description are KEGG's general ones. This genome's genes are matched to them by orthology.

## Reaction sequence 1
(1) Uroporphyrinogen III => Precorrin 2. 2 S-Adenosyl-L-methionine + Uroporphyrinogen III <=> 2 S-Adenosyl-L-homocysteine + Precorrin 2 (R03194, EC 2.1.1.107). Catalysed by uroporphyrin-III C-methyltransferase: cobA (QEZ52_06950), cobA (QEZ52_13000), cobA (QEZ52_14090).
(2) Precorrin 2 => Precorrin 3A. S-Adenosyl-L-methionine + Precorrin 2 <=> S-Adenosyl-L-homocysteine + Precorrin 3A + H+ (R03948, EC 2.1.1.130). Catalysed by precorrin-2/cobalt-factor-2 C20-methyltransferase: cobI (QEZ52_06985).
(3) Precorrin 3A => Precorrin 3B. Precorrin 3A + Oxygen + NADH + H+ <=> Precorrin 3B + NAD+ + H2O (R05217, EC 1.14.13.83). Catalysed by precorrin-3B synthase: cobG (QEZ52_06995).
(4) Precorrin 3B => Precorrin 4. S-Adenosyl-L-methionine + Precorrin 3B <=> S-Adenosyl-L-homocysteine + Precorrin 4 (R05180, EC 2.1.1.131). Catalysed by precorrin-3B C17-methyltransferase / cobalt-factor III methyltransferase: cobJ (QEZ52_06980).
(5) Precorrin 4 => Precorrin 5. S-Adenosyl-L-methionine + Precorrin 4 <=> S-Adenosyl-L-homocysteine + Precorrin 5 (R05181, EC 2.1.1.133). Catalysed by precorrin-4/cobalt-precorrin-4 C11-methyltransferase: cobM (QEZ52_06960).
(6) Precorrin 5 => Precorrin 6X. Precorrin 6X + Acetate + S-Adenosyl-L-homocysteine <=> Precorrin 5 + S-Adenosyl-L-methionine + H2O (R05219, EC 2.1.1.152). Catalysed by precorrin-6A synthase: cobF (QEZ52_06940).
(7) Precorrin 6X => Precorrin 6Y. Precorrin 6Y + NADP+ <=> Precorrin 6X + NADPH + H+ (R05150, EC 1.3.1.54). Catalysed by precorrin-6A/cobalt-precorrin-6A reductase: QEZ52_06975.
(8) Precorrin 6Y => Precorrin 8X. 2 S-Adenosyl-L-methionine + Precorrin 6Y <=> 2 S-Adenosyl-L-homocysteine + Precorrin 8X + CO2 (R05149, EC 2.1.1.132). Catalysed by precorrin-6B C5,15-methyltransferase / cobalt-precorrin-6B C5,C15-methyltransferase: cbiE (QEZ52_06970).
(9) Precorrin 8X <=> Hydrogenobyrinate (R05177, EC 5.4.99.61). Catalysed by precorrin-8X/cobalt-precorrin-8 methylmutase: QEZ52_06990.
(10) Hydrogenobyrinate => Hydrogenobyrinate a,c diamide. Hydrogenobyrinate + 2 L-Glutamine + 2 ATP + 2 H2O <=> Hydrogenobyrinate a,c diamide + 2 Orthophosphate + 2 L-Glutamate + 2 ADP (R05224, EC 6.3.5.9). Catalysed by cobyrinic acid a,c-diamide synthase: QEZ52_06955.
(11) Hydrogenobyrinate a,c diamide => Cob(II)yrinate a,c diamide. Hydrogenobyrinate a,c diamide + Cobalt ion + ATP + H2O <=> Cob(II)yrinate a,c diamide + Orthophosphate + ADP + H+ (R05227, EC 6.6.1.2). Catalysed by cobaltochelatase CobN: cobN (QEZ52_07000); cobaltochelatase CobS: cobS (QEZ52_14815); cobaltochelatase CobT: cobT (QEZ52_14820).

## Reaction sequence 2
(1) Malonyl-[acyl-carrier protein] => Malonyl-[acp] methyl ester. S-Adenosyl-L-methionine + Malonyl-[acyl-carrier protein] <=> S-Adenosyl-L-homocysteine + Malonyl-[acp] methyl ester (R09543, EC 2.1.1.197). Catalysed by malonyl-CoA O-methyltransferase: QEZ52_06625.
(2) Malonyl-[acp] methyl ester => 3-Ketoglutaryl-[acp] methyl ester. Malonyl-[acp] methyl ester + Malonyl-[acyl-carrier protein] <=> 3-Ketoglutaryl-[acp] methyl ester + CO2 + Acyl-carrier protein (R10115, EC 2.3.1.179, 2.3.1.41). Catalysed by 3-oxoacyl-[acyl-carrier-protein] synthase I: fabB (QEZ52_03705); 3-oxoacyl-[acyl-carrier-protein] synthase II: fabF (QEZ52_09485).
(3) 3-Ketoglutaryl-[acp] methyl ester => 3-Hydroxyglutaryl-[acp] methyl ester. 3-Ketoglutaryl-[acp] methyl ester + NADPH + H+ <=> 3-Hydroxyglutaryl-[acp] methyl ester + NADP+ (R10116, EC 1.1.1.100). Catalysed by 3-oxoacyl-[acyl-carrier protein] reductase: QEZ52_04750, fabG (QEZ52_09465), QEZ52_14380, QEZ52_19600.
(4) 3-Hydroxyglutaryl-[acp] methyl ester => Enoylglutaryl-[acp] methyl ester. 3-Hydroxyglutaryl-[acp] methyl ester <=> Enoylglutaryl-[acp] methyl ester + H2O (R10117, EC 4.2.1.59). Catalysed by 3-hydroxyacyl-[acyl-carrier-protein] dehydratase: fabZ (QEZ52_11335).
(5) Enoylglutaryl-[acp] methyl ester => Glutaryl-[acp] methyl ester. Enoylglutaryl-[acp] methyl ester + NADPH + H+ <=> Glutaryl-[acp] methyl ester + NADP+ (R10118, EC 1.3.1.10). Catalysed by enoyl-[acyl-carrier protein] reductase I: QEZ52_03700, fabI (QEZ52_10170).
(6) Glutaryl-[acp] methyl ester => 3-Ketopimeloyl-[acp] methyl ester. Glutaryl-[acp] methyl ester + Malonyl-[acyl-carrier protein] <=> 3-Ketopimeloyl-[acp] methyl ester + CO2 + Acyl-carrier protein (R10119, EC 2.3.1.179, 2.3.1.41). Catalysed by 3-oxoacyl-[acyl-carrier-protein] synthase I: fabB; 3-oxoacyl-[acyl-carrier-protein] synthase II: fabF.
(7) 3-Ketopimeloyl-[acp] methyl ester => 3-Hydroxypimeloyl-[acp] methyl ester. 3-Ketopimeloyl-[acp] methyl ester + NADPH + H+ <=> 3-Hydroxypimeloyl-[acp] methyl ester + NADP+ (R10120, EC 1.1.1.100). Catalysed by 3-oxoacyl-[acyl-carrier protein] reductase: QEZ52_04750, fabG, QEZ52_14380, QEZ52_19600.
(8) 3-Hydroxypimeloyl-[acp] methyl ester => Enoylpimeloyl-[acp] methyl ester. 3-Hydroxypimeloyl-[acp] methyl ester <=> Enoylpimeloyl-[acp] methyl ester + H2O (R10121, EC 4.2.1.59). Catalysed by 3-hydroxyacyl-[acyl-carrier-protein] dehydratase: fabZ.
(9) Enoylpimeloyl-[acp] methyl ester => Pimeloyl-[acyl-carrier protein] methyl ester. Enoylpimeloyl-[acp] methyl ester + NADPH + H+ <=> Pimeloyl-[acyl-carrier protein] methyl ester + NADP+ (R10122, EC 1.3.1.10). Catalysed by enoyl-[acyl-carrier protein] reductase I: QEZ52_03700, fabI.
(10) Pimeloyl-[acyl-carrier protein] methyl ester => Pimeloyl-[acyl-carrier protein]. Pimeloyl-[acyl-carrier protein] methyl ester + H2O <=> Pimeloyl-[acyl-carrier protein] + Methanol (R09725, EC 3.1.1.85). Catalysed by pimeloyl-[acyl-carrier protein] methyl ester esterase: QEZ52_06620.

## Reaction sequence 3
(1) UMP <=> UDP. ATP + UMP <=> ADP + UDP (R00158, EC 2.7.4.22). Catalysed by uridylate kinase: pyrH (QEZ52_11290).
(2) UDP <=> UTP. ATP + UDP <=> ADP + UTP (R00156, EC 2.7.4.6). Catalysed by nucleoside-diphosphate kinase: ndk (QEZ52_10795).
(3) UTP => CTP. ATP + UTP + Ammonia <=> ADP + Orthophosphate + CTP (R00571, EC 6.3.4.2). Catalysed by CTP synthase: QEZ52_18645. Alternatively: ATP + UTP + L-Glutamine + H2O <=> ADP + Orthophosphate + CTP + L-Glutamate (R00573, EC 6.3.4.2). Catalysed by CTP synthase: QEZ52_18645.
(4) CTP <=> CDP. ATP + CDP <=> ADP + CTP (R00570, EC 2.7.4.6). Catalysed by nucleoside-diphosphate kinase: ndk.

## Reaction sequence 4
(1) L-Aspartate => Iminoaspartate. L-Aspartate + Oxygen <=> Iminoaspartate + Hydrogen peroxide (R00481, EC 1.4.3.16). Catalysed by L-aspartate oxidase: QEZ52_19710.
(2) Iminoaspartate => Quinolinate. Quinolinate + 2 H2O + Orthophosphate <=> Iminoaspartate + Glycerone phosphate (R04292, EC 2.5.1.72). Catalysed by quinolinate synthase: nadA (QEZ52_19705).
(3) Quinolinate => Nicotinate D-ribonucleotide. Nicotinate D-ribonucleotide + Diphosphate + CO2 <=> Quinolinate + 5-Phospho-alpha-D-ribose 1-diphosphate (R03348, EC 2.4.2.19). Catalysed by nicotinate-nucleotide pyrophosphorylase (carboxylating): nadC (QEZ52_19715).
(4) Nicotinate D-ribonucleotide => Deamino-NAD+. ATP + Nicotinate D-ribonucleotide <=> Diphosphate + Deamino-NAD+ (R03005, EC 2.7.7.18). Catalysed by nicotinate-nucleotide adenylyltransferase: QEZ52_17665.
(5) Deamino-NAD+ => NAD+. ATP + Deamino-NAD+ + Ammonia <=> AMP + Diphosphate + NAD+ (R00189, EC 6.3.1.5). Catalysed by NAD+ synthase: QEZ52_17760.

## Reaction sequence 5
(1) Pantothenate => D-4'-Phosphopantothenate. ATP + Pantothenate <=> ADP + D-4'-Phosphopantothenate (R03018, EC 2.7.1.33). Catalysed by type III pantothenate kinase: QEZ52_14425.
(2) D-4'-Phosphopantothenate => (R)-4'-Phosphopantothenoyl-L-cysteine. CTP + D-4'-Phosphopantothenate + L-Cysteine <=> CMP + Diphosphate + (R)-4'-Phosphopantothenoyl-L-cysteine (R04231, EC 6.3.2.5). Catalysed by phosphopantothenoylcysteine decarboxylase / phosphopantothenate---cysteine ligase: coaBC (QEZ52_04580).
(3) (R)-4'-Phosphopantothenoyl-L-cysteine => Pantetheine 4'-phosphate. (R)-4'-Phosphopantothenoyl-L-cysteine <=> Pantetheine 4'-phosphate + CO2 (R03269, EC 4.1.1.36). Catalysed by phosphopantothenoylcysteine decarboxylase / phosphopantothenate---cysteine ligase: coaBC.
(4) Pantetheine 4'-phosphate => Dephospho-CoA. ATP + Pantetheine 4'-phosphate <=> Diphosphate + Dephospho-CoA (R03035, EC 2.7.7.3). Catalysed by pantetheine-phosphate adenylyltransferase: coaD (QEZ52_09945).
(5) Dephospho-CoA => CoA. ATP + Dephospho-CoA <=> ADP + CoA (R00130, EC 2.7.1.24). Catalysed by dephospho-CoA kinase: coaE (QEZ52_01285).

## Reaction sequence 6
(1) Pimeloyl-[acyl-carrier protein] => 8-Amino-7-oxononanoate. Pimeloyl-[acyl-carrier protein] + L-Alanine <=> 8-Amino-7-oxononanoate + Acyl-carrier protein + CO2 (R10124, EC 2.3.1.47). Catalysed by 8-amino-7-oxononanoate synthase: QEZ52_06605.
(2) New starting compound: Pimeloyl-CoA => 8-Amino-7-oxononanoate. Pimeloyl-CoA + L-Alanine <=> 8-Amino-7-oxononanoate + CoA + CO2 (R03210, EC 2.3.1.47). Catalysed by 8-amino-7-oxononanoate synthase: QEZ52_06605.
(3) 8-Amino-7-oxononanoate => 7,8-Diaminononanoate. S-Adenosyl-L-methionine + 8-Amino-7-oxononanoate <=> S-Adenosyl-4-methylthio-2-oxobutanoate + 7,8-Diaminononanoate (R03231, EC 2.6.1.62). Catalysed by adenosylmethionine---8-amino-7-oxononanoate aminotransferase: bioA (QEZ52_06615).
(4) 7,8-Diaminononanoate => Dethiobiotin. ATP + 7,8-Diaminononanoate + CO2 <=> ADP + Orthophosphate + Dethiobiotin (R03182, EC 6.3.3.3). Catalysed by dethiobiotin synthetase: bioD (QEZ52_06610).
(5) Dethiobiotin => Biotin. Dethiobiotin + Sulfur donor + 2 S-Adenosyl-L-methionine + 2 e- + 2 H+ <=> Biotin + 2 L-Methionine + 2 5'-Deoxyadenosine (R01078, EC 2.8.1.6). Catalysed by biotin synthase: bioB (QEZ52_06600).

## Reaction sequence 7
(1) GTP => (8S)-3',8-Cyclo-7,8-dihydroguanosine 5'-triphosphate. GTP + S-Adenosyl-L-methionine + Reduced acceptor <=> (8S)-3',8-Cyclo-7,8-dihydroguanosine 5'-triphosphate + 5'-Deoxyadenosine + L-Methionine + Acceptor (R09394, EC 4.1.99.22). Catalysed by GTP 3',8-cyclase: moaA (QEZ52_14620).
(2) (8S)-3',8-Cyclo-7,8-dihydroguanosine 5'-triphosphate => Precursor Z. (8S)-3',8-Cyclo-7,8-dihydroguanosine 5'-triphosphate + H2O <=> Precursor Z + Diphosphate (R11372, EC 4.6.1.17). Catalysed by cyclic pyranopterin monophosphate synthase: moaC (QEZ52_10100).
(3) Precursor Z => Molybdopterin. Precursor Z + 2 Thiocarboxy-[sulfur-carrier protein] <=> Molybdopterin + 2 Sulfur-carrier protein (R09395, EC 2.8.1.12). Catalysed by molybdopterin synthase catalytic subunit: QEZ52_04825.
(4) Molybdopterin => Adenylated molybdopterin. ATP + Molybdopterin <=> Diphosphate + Adenylated molybdopterin (R09726, EC 2.7.7.75). Catalysed by molybdopterin adenylyltransferase: moaB (QEZ52_04925).
(5) Adenylated molybdopterin => Molybdoenzyme molybdenum cofactor. Adenylated molybdopterin + Molybdate <=> Molybdoenzyme molybdenum cofactor + AMP + H2O (R09735, EC 2.10.1.1). Catalysed by molybdopterin molybdotransferase: QEZ52_05025, QEZ52_10095, QEZ52_14850, QEZ52_23180.

## Reaction sequence 8
(1) IMP => N6-(1,2-Dicarboxyethyl)-AMP. GTP + IMP + L-Aspartate <=> GDP + Orthophosphate + N6-(1,2-Dicarboxyethyl)-AMP (R01135, EC 6.3.4.4). Catalysed by adenylosuccinate synthase: QEZ52_18615.
(2) N6-(1,2-Dicarboxyethyl)-AMP => AMP. N6-(1,2-Dicarboxyethyl)-AMP <=> Fumarate + AMP (R01083, EC 4.3.2.2). Catalysed by adenylosuccinate lyase: purB (QEZ52_09280).
(3) AMP => ADP. ATP + AMP <=> 2 ADP (R00127, EC 2.7.4.3). Catalysed by adenylate kinase: QEZ52_02160, QEZ52_08850.
(4) ADP => ATP. ATP + NDP <=> ADP + Nucleoside triphosphate (R00331, EC 2.7.4.6). Catalysed by nucleoside-diphosphate kinase: ndk.

## Reaction sequence 9
(1) Tetrahydrofolate => 5,10-Methylenetetrahydrofolate. 5,10-Methylenetetrahydrofolate + Glycine + H2O <=> Tetrahydrofolate + L-Serine (R00945, EC 2.1.2.1). Catalysed by glycine hydroxymethyltransferase: glyA (QEZ52_15550), glyA (QEZ52_19000), glyA (QEZ52_21560).
(2) 5,10-Methylenetetrahydrofolate <=> 5,10-Methenyltetrahydrofolate. 5,10-Methylenetetrahydrofolate + NADP+ <=> 5,10-Methenyltetrahydrofolate + NADPH (R01220, EC 1.5.1.5). Catalysed by methylenetetrahydrofolate dehydrogenase (NADP+) / methenyltetrahydrofolate cyclohydrolase: folD (QEZ52_05950), folD (QEZ52_19060).
(3) 5,10-Methenyltetrahydrofolate <=> 10-Formyltetrahydrofolate. 5,10-Methenyltetrahydrofolate + H2O <=> 10-Formyltetrahydrofolate + H+ (R01655, EC 3.5.4.9). Catalysed by methylenetetrahydrofolate dehydrogenase (NADP+) / methenyltetrahydrofolate cyclohydrolase: folD.
(4) 10-Formyltetrahydrofolate => Tetrahydrofolate. Tetrahydrofolate + Formate + ATP <=> ADP + Orthophosphate + 10-Formyltetrahydrofolate (R00943, EC 6.3.4.3). Catalysed by formate--tetrahydrofolate ligase: QEZ52_05940, QEZ52_19070.

## Reaction sequence 10
(1) Octanoyl-[acp] => [Lipoyl-carrier protein E2]-N6-octanoyl-L-lysine. Octanoyl-[acp] + Lipoyl-carrier protein E2 <=> [Lipoyl-carrier protein E2]-N6-octanoyl-L-lysine + Acyl-carrier protein (R12427, EC 2.3.1.181). Catalysed by lipoyl(octanoyl) transferase: lipB (QEZ52_07835).
(2) [Lipoyl-carrier protein E2]-N6-octanoyl-L-lysine => Enzyme N6-(dihydrolipoyl)lysine. [Lipoyl-carrier protein E2]-N6-octanoyl-L-lysine + [Fe-S] cluster scaffold protein carrying a [4Fe-4S]2+ cluster + 2 S-Adenosyl-L-methionine + 2 Reduced [2Fe-2S] ferredoxin + 8 H+ <=> Enzyme N6-(dihydrolipoyl)lysine + [Fe-S] cluster scaffold protein + 2 Hydrogen sulfide + 4 Fe2+ + 2 L-Methionine + 2 5'-Deoxyadenosine + 2 Oxidized [2Fe-2S] ferredoxin (R12423, EC 2.8.1.8). Catalysed by lipoyl synthase: lipA (QEZ52_00870), lipA (QEZ52_12530).
(3) From the substrate of step 1: Octanoyl-[acp] => [Glycine cleavage system H]-N6-octanoyl-L-lysine. Octanoyl-[acp] + Glycine cleavage system H <=> [Glycine cleavage system H]-N6-octanoyl-L-lysine + Acyl-carrier protein (R12428, EC 2.3.1.181). Catalysed by lipoyl(octanoyl) transferase: lipB.
(4) [Glycine cleavage system H]-N6-octanoyl-L-lysine => Dihydrolipoylprotein. [Glycine cleavage system H]-N6-octanoyl-L-lysine + [Fe-S] cluster scaffold protein carrying a [4Fe-4S]2+ cluster + 2 S-Adenosyl-L-methionine + 2 Reduced [2Fe-2S] ferredoxin + 8 H+ <=> Dihydrolipoylprotein + [Fe-S] cluster scaffold protein + 2 Hydrogen sulfide + 4 Fe2+ + 2 L-Methionine + 2 5'-Deoxyadenosine + 2 Oxidized [2Fe-2S] ferredoxin (R12424, EC 2.8.1.8). Catalysed by lipoyl synthase: lipA.

## Reaction sequence 11
(1) L-Glutamate => gamma-L-Glutamyl-L-cysteine. ATP + L-Glutamate + L-Cysteine <=> ADP + Orthophosphate + gamma-L-Glutamyl-L-cysteine (R00894, EC 6.3.2.2). Catalysed by glutamate---cysteine ligase: QEZ52_04870.
(2) gamma-L-Glutamyl-L-cysteine => Glutathione. ATP + gamma-L-Glutamyl-L-cysteine + Glycine <=> ADP + Orthophosphate + Glutathione (R00497, EC 6.3.2.3). Catalysed by glutathione synthase: gshB (QEZ52_04545).

## Reaction sequence 12 (genes listed for only part of it)
(1) L-Glutamate => L-Glutamyl-tRNA(Glu). tRNA(Glu) + L-Glutamate + ATP <=> L-Glutamyl-tRNA(Glu) + Diphosphate + AMP (R05578, EC 6.1.1.17). Catalysed by glutamyl-tRNA synthetase: gltX (QEZ52_10080), gltX (QEZ52_17730).
(2) L-Glutamyl-tRNA(Glu) => (S)-4-Amino-5-oxopentanoate. Reaction R04109. No gene is listed for this step.
(3) (S)-4-Amino-5-oxopentanoate => 5-Aminolevulinate. 5-Aminolevulinate <=> (S)-4-Amino-5-oxopentanoate (R02272, EC 5.4.3.8). Catalysed by glutamate-1-semialdehyde 2,1-aminomutase: QEZ52_16210.
(4) 5-Aminolevulinate => Porphobilinogen. 2 5-Aminolevulinate <=> Porphobilinogen + 2 H2O (R00036, EC 4.2.1.24). Catalysed by porphobilinogen synthase: hemB (QEZ52_12415).
(5) Porphobilinogen => Hydroxymethylbilane. 4 Porphobilinogen + H2O <=> Hydroxymethylbilane + 4 Ammonia (R00084, EC 2.5.1.61). Catalysed by hydroxymethylbilane synthase: hemC (QEZ52_04725).
(6) Hydroxymethylbilane => Uroporphyrinogen III. Hydroxymethylbilane <=> Uroporphyrinogen III + H2O (R03165, EC 4.2.1.75). Catalysed by uroporphyrinogen-III synthase: QEZ52_01100.
(7) Uroporphyrinogen III => Coproporphyrinogen III. Uroporphyrinogen III <=> Coproporphyrinogen III + 4 CO2 (R03197, EC 4.1.1.37). Catalysed by uroporphyrinogen decarboxylase: hemE (QEZ52_04730).
(8) Coproporphyrinogen III => Protoporphyrinogen IX. Coproporphyrinogen III + Oxygen <=> Protoporphyrinogen IX + 2 CO2 + 2 H2O (R03220, EC 1.3.3.3). Catalysed by coproporphyrinogen III oxidase: hemF (QEZ52_04350). Alternatively: Coproporphyrinogen III + 2 S-Adenosyl-L-methionine <=> Protoporphyrinogen IX + 2 CO2 + 2 L-Methionine + 2 5'-Deoxyadenosine (R06895, EC 1.3.98.3). Catalysed by oxygen-independent coproporphyrinogen III oxidase: hemN (QEZ52_04255).
(9) Protoporphyrinogen IX => Protoporphyrin. Protoporphyrinogen IX + 3 Acceptor <=> Protoporphyrin + 3 Reduced acceptor (R12605, EC 1.3.99.-). Catalysed by protoporphyrinogen IX oxidase: QEZ52_01300.
(10) Protoporphyrin => Heme. Protoporphyrin + Fe2+ <=> Heme + 2 H+ (R00310, EC 4.98.1.1). Catalysed by protoporphyrin/coproporphyrin ferrochelatase: hemH (QEZ52_01495).

## Reaction sequence 13 (genes listed for only part of it)
(1) Uroporphyrinogen III => Precorrin 2. Reaction R03194 (cobA), as in step 1 of reaction sequence 1.
(2) Precorrin 2 => Sirohydrochlorin. Reaction R03947. No gene is listed for this step.
(3) Sirohydrochlorin => Cobalt-sirohydrochlorin. Reaction R05807. No gene is listed for this step.
(4) Cobalt-sirohydrochlorin => Cobalt-factor III. Cobalt-sirohydrochlorin + S-Adenosyl-L-methionine <=> Cobalt-factor III + S-Adenosyl-L-homocysteine (R05808, EC 2.1.1.151). Catalysed by precorrin-2/cobalt-factor-2 C20-methyltransferase: cobI.
(5) Cobalt-factor III => Cobalt-precorrin 4. S-Adenosyl-L-methionine + Cobalt-factor III + Reduced acceptor <=> S-Adenosyl-L-homocysteine + Cobalt-precorrin 4 + Acceptor (R11580, EC 2.1.1.272). Catalysed by precorrin-3B C17-methyltransferase / cobalt-factor III methyltransferase: cobJ.
(6) Cobalt-precorrin 4 => Cobalt-precorrin 5A. Cobalt-precorrin 4 + S-Adenosyl-L-methionine <=> Cobalt-precorrin 5A + S-Adenosyl-L-homocysteine (R05810, EC 2.1.1.271). Catalysed by precorrin-4/cobalt-precorrin-4 C11-methyltransferase: cobM.
(7) Cobalt-precorrin 5A => Cobalt-precorrin 5B. Cobalt-precorrin 5A + H2O <=> Cobalt-precorrin 5B + Acetaldehyde (R07772, EC 3.7.1.12). Catalysed by cobalt-precorrin 5A hydrolase: QEZ52_06965.
(8) Cobalt-precorrin 5B => Cobalt-precorrin 6. Reaction R07773. No gene is listed for this step.
(9) Cobalt-precorrin 6 => Cobalt-dihydro-precorrin 6. Cobalt-precorrin 6 + NADH + H+ <=> Cobalt-dihydro-precorrin 6 + NAD+ (R05812, EC 1.3.1.106). Catalysed by precorrin-6A/cobalt-precorrin-6A reductase: QEZ52_06975.
(10) Cobalt-dihydro-precorrin 6 => Cobalt-precorrin 7. Cobalt-dihydro-precorrin 6 + S-Adenosyl-L-methionine <=> Cobalt-precorrin 7 + S-Adenosyl-L-homocysteine + CO2 (R07774, EC 2.1.1.196). Catalysed by precorrin-6B C5,15-methyltransferase / cobalt-precorrin-6B C5,C15-methyltransferase: cbiE.
(11) Cobalt-precorrin 7 => Cobalt-precorrin 8. Cobalt-precorrin 7 + S-Adenosyl-L-methionine <=> Cobalt-precorrin 8 + S-Adenosyl-L-homocysteine (R07775, EC 2.1.1.289). Catalysed by precorrin-6B C5,15-methyltransferase / cobalt-precorrin-6B C5,C15-methyltransferase: cbiE.
(12) Cobalt-precorrin 8 <=> Cobyrinate (R05814, EC 5.4.99.60). Catalysed by precorrin-8X/cobalt-precorrin-8 methylmutase: QEZ52_06990.
(13) Cobyrinate => Cob(II)yrinate a,c diamide. Cobyrinate + 2 L-Glutamine + 2 ATP + 2 H2O <=> Cob(II)yrinate a,c diamide + 2 L-Glutamate + 2 ADP + 2 Orthophosphate (R05815, EC 6.3.5.11). Catalysed by cobyrinic acid a,c-diamide synthase: QEZ52_06955.

## Reaction sequence 14 (genes listed for only part of it)
(1) Cob(II)yrinate a,c diamide => Adenosyl cobyrinate a,c diamide. 2 ATP + 2 Cob(II)yrinate a,c diamide + [Reduced NADPH---hemoprotein reductase] <=> 2 Triphosphate + 2 Adenosyl cobyrinate a,c diamide + [Oxidized NADPH---hemoprotein reductase] (R12184, EC 2.5.1.17). Catalysed by cob(I)alamin adenosyltransferase: QEZ52_03540; cob(I)alamin adenosyltransferase: cobO (QEZ52_07015).
(2) Adenosyl cobyrinate a,c diamide => Adenosyl cobyrinate hexaamide. Adenosyl cobyrinate a,c diamide + 4 L-Glutamine + 4 ATP + 4 H2O <=> Adenosyl cobyrinate hexaamide + 4 L-Glutamate + 4 Orthophosphate + 4 ADP (R05225, EC 6.3.5.10). Catalysed by adenosylcobyric acid synthase: QEZ52_08730.
(3) Adenosyl cobyrinate hexaamide => Adenosyl cobinamide. ATP + Adenosyl cobyrinate hexaamide + (R)-1-Aminopropan-2-ol <=> ADP + Orthophosphate + Adenosyl cobinamide (R07302, EC 6.3.1.10). Catalysed by cobalamin biosynthesis protein CobC: cobD (QEZ52_03275); adenosylcobinamide-phosphate synthase: cbiB (QEZ52_03270).
(4) Adenosyl cobinamide => Adenosyl cobinamide phosphate. Adenosyl cobinamide + ATP <=> Adenosyl cobinamide phosphate + ADP (R05221, EC 2.7.1.156). Catalysed by adenosylcobinamide kinase / adenosylcobinamide-phosphate guanylyltransferase: cobU (QEZ52_04565). Alternatively: Adenosyl cobinamide + GTP <=> Adenosyl cobinamide phosphate + GDP (R06558, EC 2.7.1.156). Catalysed by adenosylcobinamide kinase / adenosylcobinamide-phosphate guanylyltransferase: cobU.
  Alternative to steps 3-4: Adenosyl cobyrinate hexaamide => Adenosyl cobinamide phosphate. Adenosyl cobyrinate hexaamide + D-1-Aminopropan-2-ol O-phosphate + ATP <=> Adenosyl cobinamide phosphate + ADP + Orthophosphate (R06529, EC 6.3.1.10). Catalysed by cobalamin biosynthesis protein CobC: cobD; adenosylcobinamide-phosphate synthase: cbiB.
(5) Adenosyl cobinamide phosphate => Adenosine-GDP-cobinamide. Adenosyl cobinamide phosphate + GTP <=> Adenosine-GDP-cobinamide + Diphosphate (R05222, EC 2.7.7.62). Catalysed by adenosylcobinamide kinase / adenosylcobinamide-phosphate guanylyltransferase: cobU.
(6) New starting compound: Dimethylbenzimidazole => N1-(5-Phospho-alpha-D-ribosyl)-5,6-dimethylbenzimidazole. Nicotinate D-ribonucleotide + Dimethylbenzimidazole <=> Nicotinate + N1-(5-Phospho-alpha-D-ribosyl)-5,6-dimethylbenzimidazole + H+ (R04148, EC 2.4.2.21). Catalysed by nicotinate-nucleotide--dimethylbenzimidazole phosphoribosyltransferase: cobT (QEZ52_11155).
(7) N1-(5-Phospho-alpha-D-ribosyl)-5,6-dimethylbenzimidazole => alpha-Ribazole. Reaction R04594. No gene is listed for this step.
(8) Adenosine-GDP-cobinamide + alpha-Ribazole => Cobamide coenzyme. Cobamide coenzyme + GMP <=> Adenosine-GDP-cobinamide + alpha-Ribazole (R05223, EC 2.7.8.26). Catalysed by adenosylcobinamide-GDP ribazoletransferase: QEZ52_11150.

## Reaction sequence 15
(1) GTP => 2,5-Diamino-6-(5-phospho-D-ribosylamino)pyrimidin-4(3H)-one. GTP + 4 H2O <=> Formate + 2,5-Diamino-6-(5-phospho-D-ribosylamino)pyrimidin-4(3H)-one + 2 Orthophosphate (R00425, EC 3.5.4.25). Catalysed by GTP cyclohydrolase II: ribA (QEZ52_19900); 3,4-dihydroxy 2-butanone 4-phosphate synthase / GTP cyclohydrolase II: ribB (QEZ52_13215).
(2) 2,5-Diamino-6-(5-phospho-D-ribosylamino)pyrimidin-4(3H)-one => 5-Amino-6-(5'-phosphoribosylamino)uracil. 2,5-Diamino-6-(5-phospho-D-ribosylamino)pyrimidin-4(3H)-one + H2O <=> 5-Amino-6-(5'-phosphoribosylamino)uracil + Ammonia (R03459, EC 3.5.4.26). Catalysed by diaminohydroxyphosphoribosylaminopyrimidine deaminase / 5-amino-6-(5-phosphoribosylamino)uracil reductase: ribD (QEZ52_13245).

The pathway described above: Biosynthesis of cofactors - Aliisedimentitalea scapharcae
KEGG pathway asca01240
Class: Pathway map
